One subsystem of 376_genome (pavan-kumar-s/community_modelling), a genome-scale metabolic model of an organism or community that the file does not name: 9 reactions and 2 genes.

- 2-Oxoglutarate + L-Tryptophan <-> L-Glutamate + Indolepyruvate in the cytosol. L-Tryptophan:2-oxoglutarate aminotransferase (EC 2.6.1.1, 2.6.1.57, 2.6.1.27), encoded by NODE_1_1491971_1493128.
- 2-Oxoglutarate + 5-Hydroxy-L-tryptophan <-> L-Glutamate + 5-Hydroxyindolepyruvate in the cytosol. 5-Hydroxy-L-tryptophan:2-oxoglutarate aminotransferase (EC 2.6.1.1, 2.6.1.57, 2.6.1.27), encoded by NODE_1_1491971_1493128.
- NAD + Indolelactate <-> H+ + NADH + Indolepyruvate in the cytosol. Indolelactate:NAD+ oxidoreductase (EC 1.1.1.110, 1.1.1.222), encoded by NODE_5_400115_399150.
- NAD + PLCT <-> H+ + NADH + Phenylpyruvate in the cytosol. Phenyllactate:NAD+ oxidoreductase (EC 1.1.1.110, 1.1.1.222), encoded by NODE_5_400115_399150.
- NADP + PLCT <-> H+ + NADPH + Phenylpyruvate in the cytosol. Phenyllactate:NADP+ oxidoreductase (EC 1.1.1.110, 1.1.1.222), encoded by NODE_5_400115_399150.
- NAD + HPL <-> H+ + NADH + p-hydroxyphenylpyruvate in the cytosol. 4-hydroxyphenyllactate:NAD+ oxidoreductase (EC 1.1.1.110, 1.1.1.222), encoded by NODE_5_400115_399150.
- NAD + (R)-3-(4-Hydroxyphenyl)lactate <-> H+ + NADH + p-hydroxyphenylpyruvate in the cytosol. (R)-3-(4-hydroxyphenyl)lactate:NAD+ 2-oxidoreductase (EC 1.1.1.110, 1.1.1.222), encoded by NODE_5_400115_399150.
- NADP + HPL <-> H+ + NADPH + p-hydroxyphenylpyruvate in the cytosol. 4-Hydroxyphenyllactate:NADP+ oxidoreductase (EC 1.1.1.110, 1.1.1.222), encoded by NODE_5_400115_399150.
- NADP + (R)-3-(4-Hydroxyphenyl)lactate <-> H+ + NADPH + p-hydroxyphenylpyruvate in the cytosol. (R)-3-(4-hydroxyphenyl)lactate:NADP+ 2-oxidoreductase (EC 1.1.1.110, 1.1.1.222), encoded by NODE_5_400115_399150.

Genes: NODE_1_1491971_1493128, NODE_5_400115_399150

Subsystem: L-tyrosine degradation V (Stickland reaction)